Aminosugar metabolism in Bacillus cereus ATCC 14579
Subsystem of AGORA2 Bacillus cereus ATCC 14579, a genome-scale metabolic model of Bacillus cereus ATCC 14579, version 2.01. It holds 12 reactions and 32 genes.

- N-acetyl-D-glucosamine 6-phosphate(2-) <=> N-Acetyl-D-glucosamine 1-phosphate in the cytosol. Phosphoacetylglucosamine Mutase (EC 5.4.2.3), encoded by NP_833805.1 or BC4087.
- N-Acetyl-D-glucosamine 1-phosphate + H+ + UTP => Diphosphate + UDP-N-acetyl-alpha-D-glucosamine(2-) in the cytosol. UDP-N-Acetylglucosamine Diphosphorylase (EC 2.7.7.23), encoded by (BC0054 and BC0054) or (BC4866 or NP_834564.1).
- UDP-N-acetyl-alpha-D-glucosamine(2-) <=> UDP-N-acetyl-D-mannosamine in the cytosol. UDP-N-acetylglucosamine 2-epimerase (EC 5.1.3.14), encoded by BC5201 or NP_834865.1.
- UDP-N-acetyl-D-mannosamine + Undecaprenyl diphospho N-acetyl-glucosamine <=> N-Acetyl-beta-D-mannosaminyl-1,4-N-acetyl-D- glucosaminyldiphosphoundecaprenol + H+ + UDP in the cytosol. beta-1,4-N-acetylmannosaminyltransferase (EC 2.4.1.187), encoded by BC2869 or BC5419.
- H2O + UDP-N-acetyl-alpha-D-glucosamine(2-) <=> N-acetyl-D-mannosamine + H+ + UDP in the cytosol. UDP-N-acetyl-D-glucosamine 2-epimerase (Hydrolysis) (EC 3.2.1.183, 5.1.3.14, 5.1.3.7), encoded by NP_834865.1 or BC5201.
- UDP-N-acetyl-alpha-D-glucosamine(2-) <=> UDP-N-acetyl-D-galactosamine(2-) in the cytosol. UDP-N-Acetylglucosamine 4-Epimerase (EC 5.1.3.7), encoded by NP_834934.1 or (BC0312 or BC5271 or NP_834926.1 or BC5448 or NP_830157.1 or NP_830325.1 or BC5263 or BC3361 or NP_835108.1).
- Phosphoenolpyruvate + UDP-N-acetyl-alpha-D-glucosamine(2-) <=> phosphate + UDP-N-acetyl-3-O-(1-carboxyvinyl)-D-glucosamine in the cytosol. UDP-N-acetylglucosamine 1-carboxyvinyltransferase (EC 2.5.1.7), encoded by NP_834996.1 or NP_834951.1 or BC5288 or BC5334.
- N-acetyl-D-glucosamine 6-phosphate(2-) + H2O => Acetate + D-Glucosamine 6-phosphate in the cytosol. N-Acetylglucosamine-6-Phosphate Deacetylase (EC 3.5.1.25), encoded by NP_833773.1 or BC4055.
- D-Glucosamine 6-phosphate + H2O => D-Fructose 6-phosphate + Ammonium in the cytosol. Glucosamine-6-Phosphate Deaminase (EC 3.5.99.6), encoded by BC4054 or NP_833772.1.
- D-Fructose 6-phosphate + L-glutamine => D-Glucosamine 6-phosphate + L-glutamate in the cytosol. Glutamine-Fructose-6-Phosphate Transaminase (EC 2.6.1.16), encoded by BC0190.
- CDPglucose => CDP-4-dehydro-6-deoxy-D-glucose + H2O in the cytosol. CDPglucose 4,6-hydro-lyase (EC 4.2.1.45), encoded by (BC3359 or BC3517) or (BC3651 or NP_833379.1).
- UDP-glucosamine <=> UDP-galactosamine in the cytosol. UDPglucosamine 4-epimerase, encoded by BC5448 or NP_834926.1 or BC5271 or BC0312 or NP_835108.1 or BC3361 or BC5263 or NP_830325.1 or NP_830157.1.